Reactions with no subsystem in an organism or community that the file does not name (part 14 of 43)
Subsystem of Generated from BioCyc Pathway/Genome Database (bernardnguyen/RetSynth), a genome-scale metabolic model of an organism or community that the file does not name. It holds 8972 reactions and 2146 genes.

2847. phospho-L-tyrosine phosphatase (periplasmic)
   O-phospho-L-tyrosine + H2O => L-tyrosine + phosphate  (CCO-PERI-BAC)
   Genes: b4055

2848. RXN-13648, EC 2.7.7.84
   H+ + 3 ATP => pppA2'p5'A2'p5'A + 2 diphosphate  (CCO-CYTOSOL)
   Genes: (HS03402) or (HS03404) or (HS01635)

2849. N-acetylneuraminate transport via diffusion (extracellular to periplasm)
   N-acetylneuraminate [CCO-EXTRACELLULAR] => N-acetylneuraminate [CCO-PERI-BAC]
   Genes: b4311

2850. N-acetylneuraminate proton symport
   N-acetylneuraminate [CCO-PERI-BAC] + H+ [CCO-PERI-BAC] => N-acetylneuraminate [CCO-CYTOSOL] + H+ [CCO-CYTOSOL]
   Genes: b3224

2851. TRANS-RXN-25-N-ACETYLNEURAMINATE/PROTON//CPD0-1122/PROTON.45.
   N-acetylneuraminate [CCO-PERI-BAC] + H+ [CCO-PERI-BAC] => N-acetyl-alpha-neuraminate [CCO-CYTOSOL] + H+ [CCO-CYTOSOL]
   Genes: b3224

2852. TRANS-RXN-25-N-ACETYLNEURAMINATE/PROTON//CPD0-1123/PROTON.45.
   N-acetylneuraminate [CCO-PERI-BAC] + H+ [CCO-PERI-BAC] => N-acetyl-beta-neuraminate [CCO-CYTOSOL] + H+ [CCO-CYTOSOL]
   Genes: b3224

2853. TRANS-RXN-25-N-ACETYLNEURAMINATE/PROTON//N-ACETYLNEURAMINATE/PROTON.55.
   N-acetylneuraminate [CCO-PERI-BAC] + H+ [CCO-PERI-BAC] => N-acetylneuraminate [CCO-CYTOSOL] + H+ [CCO-CYTOSOL]
   Genes: b3224

2854. RXN0-0-CPD0-1122//CPD0-1122.21.
   N-acetyl-alpha-neuraminate [CCO-EXTRACELLULAR] => N-acetyl-alpha-neuraminate [CCO-PERI-BAC]
   Genes: b4311

2855. TRANS-RXN-25-CPD0-1122/PROTON//CPD0-1122/PROTON.35.
   N-acetyl-alpha-neuraminate [CCO-PERI-BAC] + H+ [CCO-PERI-BAC] => N-acetyl-alpha-neuraminate [CCO-CYTOSOL] + H+ [CCO-CYTOSOL]
   Genes: b3224

2856. TRANS-RXN-25-CPD0-1122/PROTON//CPD0-1123/PROTON.35.
   N-acetyl-alpha-neuraminate [CCO-PERI-BAC] + H+ [CCO-PERI-BAC] => N-acetyl-beta-neuraminate [CCO-CYTOSOL] + H+ [CCO-CYTOSOL]
   Genes: b3224

2857. TRANS-RXN-25-CPD0-1122/PROTON//N-ACETYLNEURAMINATE/PROTON.45.
   N-acetyl-alpha-neuraminate [CCO-PERI-BAC] + H+ [CCO-PERI-BAC] => N-acetylneuraminate [CCO-CYTOSOL] + H+ [CCO-CYTOSOL]
   Genes: b3224

2858. RXN0-0-CPD0-1122//N-ACETYLNEURAMINATE.31.
   N-acetyl-alpha-neuraminate [CCO-EXTRACELLULAR] => N-acetylneuraminate [CCO-PERI-BAC]
   Genes: b4311

2859. RXN0-0-CPD0-1123//CPD0-1123.21.
   N-acetyl-beta-neuraminate [CCO-EXTRACELLULAR] => N-acetyl-beta-neuraminate [CCO-PERI-BAC]
   Genes: b4311

2860. N-acetylneuraminate:proton symport
   N-acetyl-beta-neuraminate [CCO-PERI-BAC] + H+ [CCO-PERI-BAC] => N-acetyl-beta-neuraminate [CCO-CYTOSOL] + H+ [CCO-CYTOSOL]
   Genes: b3224

2861. TRANS-RXN-25-CPD0-1123/PROTON//CPD0-1122/PROTON.35.
   N-acetyl-beta-neuraminate [CCO-PERI-BAC] + H+ [CCO-PERI-BAC] => N-acetyl-alpha-neuraminate [CCO-CYTOSOL] + H+ [CCO-CYTOSOL]
   Genes: b3224

2862. TRANS-RXN-25-CPD0-1123/PROTON//CPD0-1123/PROTON.35.
   N-acetyl-beta-neuraminate [CCO-PERI-BAC] + H+ [CCO-PERI-BAC] => N-acetyl-beta-neuraminate [CCO-CYTOSOL] + H+ [CCO-CYTOSOL]
   Genes: b3224

2863. TRANS-RXN-25-CPD0-1123/PROTON//N-ACETYLNEURAMINATE/PROTON.45.
   N-acetyl-beta-neuraminate [CCO-PERI-BAC] + H+ [CCO-PERI-BAC] => N-acetylneuraminate [CCO-CYTOSOL] + H+ [CCO-CYTOSOL]
   Genes: b3224

2864. RXN0-0-CPD0-1123//N-ACETYLNEURAMINATE.31.
   N-acetyl-beta-neuraminate [CCO-EXTRACELLULAR] => N-acetylneuraminate [CCO-PERI-BAC]
   Genes: b4311

2865. RXN0-0-N-ACETYLNEURAMINATE//CPD0-1122.31.
   N-acetylneuraminate [CCO-EXTRACELLULAR] => N-acetyl-alpha-neuraminate [CCO-PERI-BAC]
   Genes: b4311

2866. RXN0-0-N-ACETYLNEURAMINATE//CPD0-1123.31.
   N-acetylneuraminate [CCO-EXTRACELLULAR] => N-acetyl-beta-neuraminate [CCO-PERI-BAC]
   Genes: b4311

2867. RXN0-0-N-ACETYLNEURAMINATE//N-ACETYLNEURAMINATE.41.
   N-acetylneuraminate [CCO-EXTRACELLULAR] => N-acetylneuraminate [CCO-PERI-BAC]
   Genes: b4311

2868. RXN-9442, EC 1.14.13.105
   (+)-menthone + NADPH + H+ + oxygen => (4S,7R)-7-isopropyl-4-methyloxepan-2-one + NADP+ + H2O  (CCO-CYTOSOL)

2869. Watasenia-luciferin:oxygen 2-oxidoreductase (decarboxylating), EC 1.13.12.8
   oxygen + watasenia luciferin => hnu + CO2 + oxidized watasenia luciferin  (CCO-CYTOSOL)

2870. 2.4.1.127-RXN
   UDP-alpha-D-glucose + (-)-menthol => (-)-menthyl O-beta-D-glucoside + UDP + H+  (CCO-CYTOSOL)

2871. 1.14.13.61-RXN
   quinolin-2-ol + NADH + H+ + oxygen => quinolin-2,8-diol + NAD+ + H2O  (CCO-CYTOSOL)

2872. Dihydrobiochanin-A:NADP+ delta2-oxidoreductase, EC 1.3.1.46
   NADP+ + dihydrobiochanin-A <=> NADPH + biochanin-A + 2 H+  (CCO-CYTOSOL)

2873. FLAVONOID-3-MONOOXYGENASE-RXN-BIOCHANIN-A/NADPH/OXYGEN-MOLECULE/PROTON//CPD-15052/NADP/WATER.63., EC 1.14.13.21
   biochanin-A + NADPH + oxygen + H+ => peonidin + NADP+ + H2O  (CCO-CYTOSOL)

2874. FLAVONOID-3-MONOOXYGENASE-RXN-CPD-15052/NADPH/OXYGEN-MOLECULE/PROTON//CPD-15003/NADP/WATER.61., EC 1.14.13.21
   peonidin + NADPH + oxygen + H+ => petunidin + NADP+ + H2O  (CCO-CYTOSOL)

2875. RXN-17675, EC 2.4.1.115
   UDP-alpha-D-glucose + peonidin => UDP + peonidin-3-O-beta-D-glucoside + H+  (CCO-CYTOSOL)
   Genes: (At5g17050) or (G-15989) or (G-9354)

2876. RXN-13671, EC 1.2.1.10
   isobutanal + coenzyme A + NAD+ <=> isobutanoyl-CoA + NADH + H+  (CCO-CYTOSOL)

2877. 2-Methylpropanoyl-CoA CoA-carbonylmutase, EC 5.4.99.13
   isobutanoyl-CoA <=> butanoyl-CoA  (CCO-CYTOSOL)

2878. (S)-ethylmalonyl-CoA carboxy-lyase (butanoyl-CoA-forming), EC 4.1.1.94
   (2S)-ethylmalonyl-CoA + H+ <=> butanoyl-CoA + CO2  (CCO-CYTOSOL)
   Genes: G-14905

2879. 3.1.2.18-RXN-BUTYRYL-COA/WATER//BUTYRIC_ACID/CO-A/PROTON.44.
   butanoyl-CoA + H2O => butanoate + coenzyme A + H+  (CCO-CYTOSOL)
   Genes: (G-9360) or (b0452) or (b1253)

2880. RXN-14598-CPD-15453/WATER//CPD-15456/ALPHA-GLUCOSE.41., EC 3.2.1.191
   ginsenoside Rb3 + 2 H2O => ginsenoside Mx + 2 alpha-D-glucopyranose  (CCO-CYTOSOL)
   Genes: () or (G-17628)

2881. RXN-14598-CPD-15453/WATER//CPD-15456/GLC.31., EC 3.2.1.191
   ginsenoside Rb3 + 2 H2O => ginsenoside Mx + 2 beta-D-glucopyranose  (CCO-CYTOSOL)
   Genes: () or (G-17628)

2882. adonixanthin hydroxylase, EC 1.14.13.-
   adonixanthin + 2 NADH + 2 H+ + 2 oxygen <=> 2,3,2',3'-tetrahydroxy-beta,beta-caroten-4-one + 2 NAD+ + 2 H2O  (CCO-CYTOSOL)
   Genes: (G-43908) or (G-43909)

2883. RXN-13710-CPD-4184/NADH/OXYGEN-MOLECULE/PROTON//CPD-8619/NAD/WATER.57., EC 1.14.13.72
   4alpha-methyl-cholesta-8-enol + 3 NADH + 3 oxygen + 2 H+ => 4alpha-carboxy-5alpha-cholesta-8-en-3beta-ol + 3 NAD+ + 4 H2O  (CCO-CYTOSOL)
   Genes: HS00650

2884. RXN-13926-CPD-8619/NAD//CPD-8620/CARBON-DIOXIDE/NADH.43., EC 1.1.1.170
   4alpha-carboxy-5alpha-cholesta-8-en-3beta-ol + NAD+ <=> 5alpha-cholesta-8-en-3-one + CO2 + NADH  (CCO-CYTOSOL)

2885. RXN-13926-CPD-8619/NADP//CPD-8620/CARBON-DIOXIDE/NADPH.45., EC 1.1.1.170
   4alpha-carboxy-5alpha-cholesta-8-en-3beta-ol + NADP+ <=> 5alpha-cholesta-8-en-3-one + CO2 + NADPH  (CCO-CYTOSOL)

2886. RXN-13710-CPD-4184/NADPH/OXYGEN-MOLECULE/PROTON//CPD-8619/NADP/WATER.59., EC 1.14.13.72
   4alpha-methyl-cholesta-8-enol + 3 NADPH + 3 oxygen + 2 H+ => 4alpha-carboxy-5alpha-cholesta-8-en-3beta-ol + 3 NADP+ + 4 H2O  (CCO-CYTOSOL)
   Genes: HS00650

2887. (+)-beta-caryophyllene synthase, EC 4.2.3.89
   (2E,6E)-farnesyl diphosphate => (+)-beta-caryophyllene + diphosphate  (CCO-CYTOSOL)

2888. (+)-beta-caryophyllene hydrolase [cyclizing, (+)-caryolan-1-ol-forming], EC 4.2.1.138
   (+)-beta-caryophyllene + H2O <=> (+)-caryolan-1-ol  (CCO-CYTOSOL)

2889. 3.1.4.17-RXN-CPD-3727/WATER//UMP/PROTON.27.
   cyclic 3'5'-uridine monophosphate + H2O => UMP + H+  (CCO-CYTOSOL)

2890. 3.1.4.17-RXN-CPD-3733/WATER//TMP/PROTON.27.
   cyclic 3',5'-thymidine monophosphate + H2O => dTMP + H+  (CCO-CYTOSOL)

2891. 2.4.1.210-RXN
   UDP-alpha-D-glucose + limonin + H2O => UDP + limonin 17-beta-D-glucoside + H+  (CCO-CYTOSOL)

2892. potassium irreversible transport via proton symporter
   H+ [CCO-PERI-BAC] + K+ [CCO-PERI-BAC] => H+ [CCO-CYTOSOL] + K+ [CCO-CYTOSOL]
   Genes: (b3849) or (b1363)

2893. hesperetin 7-(6-O-alpha-L-rhamnopyranosyl-beta-D-glucopyranoside) 6-O-alpha-rhamnopyranosyl-beta-glucohydrolase, EC 3.2.1.168
   hesperidin + H2O => H+ + (2S)-hesperetin + rutinose  (CCO-CYTOSOL)

2894. RXN-8558, EC 4.2.3.-
   (2E,6E)-farnesyl diphosphate => longicyclene + diphosphate  (CCO-CYTOSOL)
   Genes: (AG5) or (G-9785)

2895. FLAVONOID-3-MONOOXYGENASE-RXN-CPD-8184/NADPH/OXYGEN-MOLECULE/PROTON//PELARGONIDIN-CMPD/NADP/WATER.68., EC 1.14.13.21
   chrysin + NADPH + oxygen + H+ => pelargonidin + NADP+ + H2O  (CCO-CYTOSOL)

2896. RXN-17721
   pelargonidin + 2 NADPH + 3 H+ => (+)-epiafzelechin + 2 NADP+  (CCO-CYTOSOL)

2897. RXN-17720
   pelargonidin + 2 NADPH + 3 H+ => (-)-afzelechin + 2 NADP+  (CCO-CYTOSOL)

2898. Nickel-ABC transport, EC 3.6.3.24
   Ni2+ [CCO-PERI-BAC] + ATP [CCO-CYTOSOL] + H2O [CCO-CYTOSOL] => Ni2+ [CCO-CYTOSOL] + ADP [CCO-CYTOSOL] + phosphate [CCO-CYTOSOL] + H+ [CCO-CYTOSOL]
   Genes: b3479 and b3480 and b3477 and b3478 and b3476

2899. 3.6.3.24-RXN
   Ni2+ [CCO-EXTRACELLULAR] + ATP [CCO-CYTOSOL] + H2O [CCO-CYTOSOL] <=> Ni2+ [CCO-CYTOSOL] + ADP [CCO-CYTOSOL] + phosphate [CCO-CYTOSOL] + H+ [CCO-CYTOSOL]

2900. 3.1.6.13-RXN
   a [heparan-sulfate]-2-O-sulfo-alpha-L-iduronate + H2O => a [heparan sulfate]-alpha-L-iduronate + sulfate + H+  (CCO-CYTOSOL)
   Genes: HS00286

2901. (2S,3S)-3-hydroxyarginine hydrolyase (cyclizing, (2S,3R)-capreomycidine-forming), EC 4.2.1.145
   (3S)-3-hydroxy-L-arginine <=> (2S,3R)-capreo-mycidine 5 + H2O + H+  (CCO-CYTOSOL)

2902. RXN-8577, EC 4.2.3.-
   geranyl diphosphate => (-)-2-carene + diphosphate  (CCO-CYTOSOL)

2903. RXN-8091, EC 1.2.3.9
   3,4-dihydroxybenzaldehyde + oxygen + H2O => H+ + protocatechuate + hydrogen peroxide  (CCO-CYTOSOL)
   Genes: (AT5G20960) or (HS06489) or (G-11422) or (G-11423) or (G-11424) or (G-11425) or (G-11426)

2904. 1.2.1.56-RXN, EC 1.1.1.280
   NADP+ + ethyl (S)-3-hydroxyhexanoate <=> H+ + NADPH + ethyl-3-oxohexanoate  (CCO-CYTOSOL)

2905. 1.2.1.55-RXN, EC 1.1.1.279
   NADP+ + ethyl (R)-3-hydroxyhexanoate <=> H+ + NADPH + ethyl-3-oxohexanoate  (CCO-CYTOSOL)

2906. 8-oxo-dGDP phosphatase, EC 3.6.1.58
   8-oxo-dGDP + H2O => 8-oxo-dGMP + phosphate + H+  (CCO-CYTOSOL)
   Genes: (b0099) or (HS16226)

2907. RXN-14205, EC 3.6.1.5
   8-oxo-dGTP + 2 H2O <=> 8-oxo-dGMP + 2 phosphate + 2 H+  (CCO-CYTOSOL)
   Genes: BSU30630

2908. tylosin 2'-glucosyltransferase, EC 2.4.1.-
   UDP-alpha-D-glucose + tylosin => 2'-[O-(beta-D-glucopyranosyl)]-tylosin + UDP + H+  (CCO-CYTOSOL)

2909. 4-beta-D-glucan cellobiohydrolase, EC 3.2.1.-
   cellotetraose + H2O => 2 beta-D-cellobiose  (CCO-CYTOSOL)
   Genes: Cthe_2089

2910. CELLOBIOSE-EPIMERASE-RXN-CELLOBIOSE//CPD-221.20., EC 5.1.3.11
   beta-D-cellobiose <=> beta-D-glucosyl-(1->4)-D-mannose  (CCO-CYTOSOL)
   Genes: (G-17999) or (G-17997)

2911. CELLOBIOSE-EPIMERASE-RXN-CPD-15976//CPD-221.19., EC 5.1.3.11
   alpha-D-cellobiose <=> beta-D-glucosyl-(1->4)-D-mannose  (CCO-CYTOSOL)
   Genes: (G-17999) or (G-17997)

2912. Cellobiose 2-epimerase, EC 5.1.3.11
   D-cellobiose <=> beta-D-glucosyl-(1->4)-D-mannose  (CCO-CYTOSOL)
   Genes: (G-17999) or (G-17997)

2913. ATP:cellobiose 6-phosphotransferase, EC 2.7.1.85
   beta-D-cellobiose + ATP <=> H+ + beta-D-cellobiose 6'-phosphate + ADP  (CCO-CYTOSOL)

2914. 6-PHOSPHO-BETA-GLUCOSIDASE-RXN-CPD-507/WATER//ALPHA-GLC-6-P/ALPHA-GLUCOSE.43., EC 3.2.1.86
   beta-D-cellobiose 6'-phosphate + H2O => alpha-D-glucose 6-phosphate + alpha-D-glucopyranose  (CCO-CYTOSOL)
   Genes: (b3721) or (b2716) or (b1734)

2915. 6-PHOSPHO-BETA-GLUCOSIDASE-RXN-CPD-507/WATER//ALPHA-GLC-6-P/GLC.33., EC 3.2.1.86
   beta-D-cellobiose 6'-phosphate + H2O => alpha-D-glucose 6-phosphate + beta-D-glucopyranose  (CCO-CYTOSOL)
   Genes: (b3721) or (b2716) or (b1734)

2916. 6-PHOSPHO-BETA-GLUCOSIDASE-RXN-CPD-507/WATER//ALPHA-GLC-6-P/Glucopyranose.43., EC 3.2.1.86
   beta-D-cellobiose 6'-phosphate + H2O => alpha-D-glucose 6-phosphate + D-glucopyranose  (CCO-CYTOSOL)
   Genes: (b3721) or (b2716) or (b1734)

2917. 6-PHOSPHO-BETA-GLUCOSIDASE-RXN-CPD-507/WATER//GLC-6-P/ALPHA-GLUCOSE.37., EC 3.2.1.86
   beta-D-cellobiose 6'-phosphate + H2O => beta-D-glucose 6-phosphate + alpha-D-glucopyranose  (CCO-CYTOSOL)
   Genes: (b3721) or (b2716) or (b1734)

2918. 6-PHOSPHO-BETA-GLUCOSIDASE-RXN-CPD-507/WATER//GLC-6-P/GLC.27., EC 3.2.1.86
   beta-D-cellobiose 6'-phosphate + H2O => beta-D-glucose 6-phosphate + beta-D-glucopyranose  (CCO-CYTOSOL)
   Genes: (b3721) or (b2716) or (b1734)

2919. 6-PHOSPHO-BETA-GLUCOSIDASE-RXN-CPD-507/WATER//GLC-6-P/Glucopyranose.37., EC 3.2.1.86
   beta-D-cellobiose 6'-phosphate + H2O => beta-D-glucose 6-phosphate + D-glucopyranose  (CCO-CYTOSOL)
   Genes: (b3721) or (b2716) or (b1734)

2920. 6-PHOSPHO-BETA-GLUCOSIDASE-RXN-CPD-507/WATER//D-glucopyranose-6-phosphate/ALPHA-GLUCOSE.57., EC 3.2.1.86
   beta-D-cellobiose 6'-phosphate + H2O => D-glucopyranose 6-phosphate + alpha-D-glucopyranose  (CCO-CYTOSOL)
   Genes: (b3721) or (b2716) or (b1734)

2921. 6-PHOSPHO-BETA-GLUCOSIDASE-RXN-CPD-507/WATER//D-glucopyranose-6-phosphate/GLC.47., EC 3.2.1.86
   beta-D-cellobiose 6'-phosphate + H2O => D-glucopyranose 6-phosphate + beta-D-glucopyranose  (CCO-CYTOSOL)
   Genes: (b3721) or (b2716) or (b1734)

2922. 6-PHOSPHO-BETA-GLUCOSIDASE-RXN-CPD-507/WATER//D-glucopyranose-6-phosphate/Glucopyranose.57., EC 3.2.1.86
   beta-D-cellobiose 6'-phosphate + H2O => D-glucopyranose 6-phosphate + D-glucopyranose  (CCO-CYTOSOL)
   Genes: (b3721) or (b2716) or (b1734)

2923. Cotransport of L-glutamate and H+
   2 L-glutamate [CCO-OUT] + 2 H+ [CCO-OUT] <=> 2 L-glutamate [CCO-IN] + 2 H+ [CCO-IN]

2924. RXN-8593, EC 4.2.3.-
   (2E,6E)-farnesyl diphosphate => (+)-gamma-bulgarene + diphosphate  (CCO-CYTOSOL)

2925. 2.4.1.27-RXN
   UDP-alpha-D-glucose + 5-hydroxymethylcytosine in DNA => UDP + beta-glucosyl-hydroxymethylcytosine in DNA + H+  (CCO-CYTOSOL)

2926. 2.4.1.28-RXN
   UDP-alpha-D-glucose + beta-glucosyl-hydroxymethylcytosine in DNA => UDP + beta-D-glucosyl-beta-D-glucosyl-hydroxymethylcytosine in DNA + H+  (CCO-CYTOSOL)

2927. Cetraxate-benzyl-ester benzylhydrolase, EC 3.1.1.70
   H2O + cetraxate benzyl ester => H+ + benzyl alcohol + cetraxate  (CCO-CYTOSOL)

2928. RXN-15539
   ATP + GTP <=> pppGp(2'-5')A + diphosphate  (CCO-CYTOSOL)

2929. L-threo-3-phenylserine benzaldehyde-lyase, EC 4.1.2.26
   L-threo-3-phenylserine => benzaldehyde + glycine  (CCO-CYTOSOL)
   Genes: b0870

2930. aryl-aldehyde:oxygen oxidoreductase, EC 1.2.3.9
   benzaldehyde + oxygen + H2O => H+ + benzoate + hydrogen peroxide  (CCO-CYTOSOL)
   Genes: (AT1G04580) or (AT3G43600) or (AT5G20960) or (AT2G27150) or (HS06489) or (G-11422) or (G-11423) or (G-11424) or (G-11425) or (G-11426)

2931. 2-hydroxy-1,2-diphenylethanone benzaldehyde-lyase, EC 4.1.2.38
   benzoin <=> 2 benzaldehyde  (CCO-CYTOSOL)

2932. RXN-14512, EC 3.1.3.-
   guanosine 2'-monophosphate + H2O => guanosine + phosphate  (CCO-PERI-BAC)
   Genes: b0383

2933. TRANS-RXN-108-GUANOSINE/PROTON//GUANOSINE/PROTON.35.
   guanosine [CCO-PERI-BAC] + H+ [CCO-PERI-BAC] => guanosine [CCO-CYTOSOL] + H+ [CCO-CYTOSOL]
   Genes: b2964

2934. PURINE-NUCLEOSIDASE-RXN-GUANOSINE/WATER//CPD0-1108/GUANINE.35., EC 3.2.2.1
   guanosine + H2O => beta-D-ribofuranose + guanine  (CCO-CYTOSOL)
   Genes: G-12612

2935. 3.6.3.37-RXN
   guanine [CCO-EXTRACELLULAR] + ATP [CCO-CYTOSOL] + H2O [CCO-CYTOSOL] <=> guanine [CCO-CYTOSOL] + ADP [CCO-CYTOSOL] + phosphate [CCO-CYTOSOL] + H+ [CCO-CYTOSOL]

2936. Q-insertase, EC 2.4.2.29
   a guanine34 in tRNA + queuine <=> a queuosine34 in tRNA + guanine  (CCO-CYTOSOL)

2937. PURINE-NUCLEOSIDASE-RXN-GUANOSINE/WATER//CPD-10330/GUANINE.35., EC 3.2.2.1
   guanosine + H2O => alpha-D-ribofuranose + guanine  (CCO-CYTOSOL)
   Genes: G-12612

2938. Transport of guanosine
   guanosine [CCO-CYTOSOL] + H+ [CCO-PERI-BAC] => guanosine [CCO-PERI-BAC] + H+ [CCO-CYTOSOL]
   Genes: b3662

2939. RXN-17483, EC 1.3.1.111
   geranylgeranyl bacteriochlorophyll b + 3 NADPH + 3 H+ => bacteriochlorophyll b + 3 NADP+  (CCO-CYTOSOL)
   Genes: BV133_774

2940. galactolipid O-acyltransferase, EC 2.3.1.134
   2 a 1,2-diacyl-3-O-(beta-D-galactopyranosyl)-sn-glycerol <=> a mono-beta-D-galactosylacylglycerol + an acylmono-beta-D-galactosyldiacylglycerol  (CCO-CYTOSOL)

2941. 1.3.1.66-RXN
   NAD+ + cis-1,2-dihydro-3-ethylcatechol <=> H+ + NADH + 3-ethylcatechol  (CCO-CYTOSOL)

2942. (3S)-2,3-epoxy-2,3-dihydrosqualene mutase (cyclizing, camelliol-C-forming), EC 5.4.99.38
   (3S)-2,3-epoxy-2,3-dihydrosqualene <=> camelliol C  (CCO-CYTOSOL)
   Genes: AT1G78955

2943. Pus10, EC 5.4.99.25
   a uridine55 in tRNA => a pseudouridine55 in tRNA  (CCO-CYTOSOL)
   Genes: (b3166) or (PF1139)

2944. RXN0-4581[CCO-CYTOSOL]-CPD-12819/KDO2-LIPID-IVA//CPD66-34/PHOSPHATIDYLETHANOLAMINE-KDO2.78., EC 2.7.8.42
   1,2-dipalmitoyl-phosphatidyl-ethanolamine + alpha-Kdo-(2->4)-alpha-Kdo-(2->6)-lipid IVA => 1,2-dipalmitoylglycerol + 7-O-[2-aminoethoxy(hydroxy)phosphoryl]-alpha-D-Kdo-(2->4)-alpha-D-Kdo-(2->6)-lipid IVA  (CCO-CYTOSOL)

2945. TRANS-RXN-237-PHOSPHATIDYLETHANOLAMINE-KDO2//PHOSPHATIDYLETHANOLAMINE-KDO2.61.
   7-O-[2-aminoethoxy(hydroxy)phosphoryl]-alpha-D-Kdo-(2->4)-alpha-D-Kdo-(2->6)-lipid IVA [CCO-CYTOSOL] => 7-O-[2-aminoethoxy(hydroxy)phosphoryl]-alpha-D-Kdo-(2->4)-alpha-D-Kdo-(2->6)-lipid IVA [CCO-EXTRACELLULAR]
   Genes: b0641 and b0054 and b4261 and b3201 and b4262 and b3199 and b3200

2946. 3.6.3.39-RXN-PHOSPHATIDYLETHANOLAMINE-KDO2/ATP/WATER//PHOSPHATIDYLETHANOLAMINE-KDO2/ADP/Pi/PROTON.85.
   7-O-[2-aminoethoxy(hydroxy)phosphoryl]-alpha-D-Kdo-(2->4)-alpha-D-Kdo-(2->6)-lipid IVA [CCO-CYTOSOL] + ATP [CCO-CYTOSOL] + H2O [CCO-CYTOSOL] => 7-O-[2-aminoethoxy(hydroxy)phosphoryl]-alpha-D-Kdo-(2->4)-alpha-D-Kdo-(2->6)-lipid IVA [CCO-PERI-BAC] + ADP [CCO-CYTOSOL] + phosphate [CCO-CYTOSOL] + H+ [CCO-CYTOSOL]
   Genes: b0914

2947. TRANS-RXN0-531-PHOSPHATIDYLETHANOLAMINE-KDO2//PHOSPHATIDYLETHANOLAMINE-KDO2.61.
   7-O-[2-aminoethoxy(hydroxy)phosphoryl]-alpha-D-Kdo-(2->4)-alpha-D-Kdo-(2->6)-lipid IVA [CCO-PERI-BAC] => 7-O-[2-aminoethoxy(hydroxy)phosphoryl]-alpha-D-Kdo-(2->4)-alpha-D-Kdo-(2->6)-lipid IVA [CCO-EXTRACELLULAR]

2948. RXN0-4581[CCO-CYTOSOL]-CPD-17315/KDO2-LIPID-IVA//CPD-17271/PHOSPHATIDYLETHANOLAMINE-KDO2.79., EC 2.7.8.42
   1,2-dipalmitoyl-phosphatidyl-N-dimethylethanolamine + alpha-Kdo-(2->4)-alpha-Kdo-(2->6)-lipid IVA => 1-stearoyl-2-palmitoyl-glycerol + 7-O-[2-aminoethoxy(hydroxy)phosphoryl]-alpha-D-Kdo-(2->4)-alpha-D-Kdo-(2->6)-lipid IVA  (CCO-CYTOSOL)

2949. 3.5.1.86-RXN
   H2O + (R)-mandelamide <=> ammonium + (R)-mandelate  (CCO-CYTOSOL)

2950. rxn02687, EC 1.1.1.379
   (R)-mandelate + NAD+ <=> phenylglyoxylate + NADH + H+  (CCO-CYTOSOL)

2951. 1.2.1.58-RXN
   phenylglyoxylate + coenzyme A + NAD+ <=> benzoyl-CoA + CO2 + NADH  (CCO-CYTOSOL)

2952. RXN-16662, EC 2.3.1.-
   benzoyl-CoA + pyrrothine <=> benzoyl-pyrrothine + coenzyme A  (CCO-CYTOSOL)

2953. RXN-16658, EC 2.3.1.-
   benzoyl-CoA + pyrrothine => benzoyl-pyrrothine + coenzyme A  (CCO-CYTOSOL)
   Genes: G-44029

2954. RXN-16661, EC 2.3.1.-
   benzoyl-CoA + holothin => benzoyl-holothin + coenzyme A  (CCO-CYTOSOL)
   Genes: G-44029

2955. RXN-11265
   benzoyl-CoA + 2-phenylethanol <=> phenylethylbenzoate + coenzyme A  (CCO-CYTOSOL)
   Genes: G-11826

2956. 3.2.1.25-RXN
   a beta-D-mannoside + H2O => beta-D-mannopyranose + a non glycosylated sugar acceptor  (CCO-CYTOSOL)
   Genes: G-15297

2957. transport of 4-hydroxybenzyl alcohol [extraorganism-cytosol](passive)
   4-hydroxybenzyl alcohol [CCO-CYTOSOL] => 4-hydroxybenzyl alcohol [CCO-PERI-BAC]

2958. RXN0-7206-4-HYDROXY-BENZYL-ALCOHOL//4-HYDROXY-BENZYL-ALCOHOL.51.
   4-hydroxybenzyl alcohol [CCO-PERI-BAC] <=> 4-hydroxybenzyl alcohol [CCO-EXTRACELLULAR]
   Genes: (b0929) or (b2215) or (b0241)

2959. ACYLGLYCEROL-KINASE-RXN-CPD-8508/ATP//1-PALMITOYLGLYCEROL-3-PHOSPHATE/ADP/PROTON.57., EC 2.7.1.94
   1-palmitoyl-sn-glycerol + ATP <=> 1-palmitoylglycerol 3-phosphate + ADP + H+  (CCO-CYTOSOL)

2960. RXN-17008, EC 2.3.1.51
   palmitoleoyl-CoA + 1-palmitoylglycerol 3-phosphate => 1-palmitoyl-2-palmitoleoyl phosphatidate + coenzyme A  (CCO-CYTOSOL)
   Genes: (LAT1) or (G-9398) or () or (HS00452) or (HS09762) or (HS09990) or (HS08470) or (HS08034) or (YDL052C) or (b3018)

2961. RXN-17023, EC 2.3.1.51
   1-palmitoylglycerol 3-phosphate + myristoyl-CoA => 1-palmitoyl-2-myristoyl phosphatidate + coenzyme A  (CCO-CYTOSOL)
   Genes: (LAT1) or (G-9398) or () or (HS00452) or (HS09762) or (HS09990) or (HS08470) or (HS08034) or (YDL052C) or (b3018)

2962. RXN-17010, EC 2.3.1.51
   cis-vaccenoyl-CoA + 1-palmitoylglycerol 3-phosphate => 1-palmitoyl-2-cis-vaccenoyl phosphatidate + coenzyme A  (CCO-CYTOSOL)
   Genes: (LAT1) or (G-9398) or () or (HS00452) or (HS09762) or (HS09990) or (HS08470) or (HS08034) or (YDL052C) or (b3018)

2963. RXN-13373, EC 4.2.3.-
   (2E,6E)-farnesyl diphosphate => diphosphate + (+)-isoitalicene  (CCO-CYTOSOL)
   Genes: G-15151

2964. S-Adenosyl-L-methionine:1,4-alpha-D-glucan 6-O-methyltransferase, EC 2.1.1.18
   1,4-alpha-D-glucooligosaccharide + S-adenosyl-L-methionine => H+ + S-adenosyl-L-homocysteine + oligosaccharide containing 6-methyl-D-glucose units  (CCO-CYTOSOL)

2965. 3.2.1.50-RXN
   an N-acetyl-alpha-D-glucosaminide + H2O => N-acetyl-alpha-D-glucosamine + a non glycosylated sugar acceptor  (CCO-CYTOSOL)

2966. RXN-14725, EC 4.2.1.84
   propionitrile + H2O => propionamide  (CCO-CYTOSOL)
   Genes: (G-11942 and G-11941) or (G-9862 and G-9863)

2967. TRANS-RXN0-444.cp
   (S)-(+)-allantoin [CCO-PERI-BAC] => (S)-(+)-allantoin [CCO-CYTOSOL]

2968. 1.7.1.9-RXN-4-HYDROXYAMINOQUINOLINE-N-OXIDE/NAD/WATER//4-NITROQUINOLINE-N-OXIDE/NADH/PROTON.80.
   4-hydroxyaminoquinoline-N-oxide + 2 NAD+ + H2O <=> 4-nitroquinoline-N-oxide + 2 NADH + 2 H+  (CCO-CYTOSOL)

2969. 1.7.1.9-RXN-4-HYDROXYAMINOQUINOLINE-N-OXIDE/NADP/WATER//4-NITROQUINOLINE-N-OXIDE/NADPH/PROTON.82.
   4-hydroxyaminoquinoline-N-oxide + 2 NADP+ + H2O <=> 4-nitroquinoline-N-oxide + 2 NADPH + 2 H+  (CCO-CYTOSOL)

2970. RXN-10949, EC 3.1.3.25
   1D-myo-inositol 6-monophosphate + H2O => myo-inositol + phosphate  (CCO-CYTOSOL)
   Genes: (HS02567) or (HS06822) or (HS05783)

2971. RXN-8433, EC 2.4.2.-
   melibiose + galactinol <=> manninotriose + myo-inositol  (CCO-CYTOSOL)

2972. S-Adenosyl-L-methionine:myo-inositol 1-O-methyltransferase, EC 2.1.1.40
   myo-inositol + S-adenosyl-L-methionine => H+ + S-adenosyl-L-homocysteine + D-bornesitol  (CCO-CYTOSOL)

2973. RXN-8292, EC 2.4.1.-
   sequoyitol + galactinol <=> D-galactosylononitol + myo-inositol  (CCO-CYTOSOL)
   Genes: G-9585

2974. RXN-8282, EC 2.4.1.-
   raffinose + D-galactosylononitol <=> stachyose + D-ononitol  (CCO-CYTOSOL)
   Genes: G-9586

2975. RXN-14128, EC 1.1.5.-
   myo-inositol + pyrroloquinoline quinone <=> 1-keto-D-chiro-inositol + pyrroloquinoline quinol  (CCO-CYTOSOL)

2976. S-Adenosyl-L-methionine:myo-inositol 3-O-methyltransferase, EC 2.1.1.39
   S-adenosyl-L-methionine + myo-inositol => H+ + S-adenosyl-L-homocysteine + L-bornesitol  (CCO-CYTOSOL)

2977. RXN-10119
   3-chloro-5-fluorocatechol + oxygen => 2-chloro-4-fluoromuconate + 2 H+  (CCO-CYTOSOL)
   Genes: G-11224

2978. RXN-10123
   2-chloro-4-fluoromuconate + H+ <=> 2-chloro-4-fluoromuconolactone  (CCO-CYTOSOL)
   Genes: G-11223

2979. RXN-15165, EC 2.7.1.191
   an [HPr protein]-Npi-phospho-L-histidine [CCO-IN] + beta-D-mannopyranose [CCO-OUT] => beta-D-mannopyranose 6-phosphate [CCO-IN] + an [HPr]-L-histidine [CCO-IN]

2980. CUCURBITACIN-DELTA-23-REDUCTASE-RXN-CPD-5205/NAD//CPD-5202/NADH/PROTON.35., EC 1.3.1.5
   23,24-dihydrocucurbitacin B + NAD+ <=> cucurbitacin B + NADH + H+  (CCO-CYTOSOL)

2981. CUCURBITACIN-DELTA-23-REDUCTASE-RXN-CPD-5205/NADP//CPD-5202/NADPH/PROTON.37., EC 1.3.1.5
   23,24-dihydrocucurbitacin B + NADP+ <=> cucurbitacin B + NADPH + H+  (CCO-CYTOSOL)

2982. delphinidin 3',5'-O-glucosyltransferase, EC 2.4.1.249
   2 UDP-alpha-D-glucose + delphinidin 3-O-(6''-O-malonyl)-beta-glucoside => ternatin C5 + 2 UDP + 2 H+  (CCO-CYTOSOL)

2983. 3.6.3.29-RXN
   molybdate [CCO-EXTRACELLULAR] + ATP [CCO-CYTOSOL] + H2O [CCO-CYTOSOL] <=> molybdate [CCO-CYTOSOL] + ADP [CCO-CYTOSOL] + phosphate [CCO-CYTOSOL] + H+ [CCO-CYTOSOL]

2984. 3.2.1.92-RXN-CPD-13725/WATER//NACMUR/CPD-12541.34.
   O-[-2-acetamido-3-O-(D-1-carboxyethyl)-2-deoxy-beta-D-glucopyranosyl]-2-deoxy-D-glucose + H2O => N-acetylmuramate + N-acetyl-alpha-D-glucosamine  (CCO-CYTOSOL)

2985. 3.2.1.92-RXN-CPD-13725/WATER//NACMUR/N-ACETYL-D-GLUCOSAMINE.47.
   O-[-2-acetamido-3-O-(D-1-carboxyethyl)-2-deoxy-beta-D-glucopyranosyl]-2-deoxy-D-glucose + H2O => N-acetylmuramate + N-acetyl-beta-D-glucosamine  (CCO-CYTOSOL)

2986. 3.2.1.92-RXN
   H2O + O-[-2-acetamido-3-O-(D-1-carboxyethyl)-2-deoxy-beta-D-glucopyranosyl]-2-deoxy-D-glucose => N-acetylmuramate + N-Acetyl-D-glucosamine  (CCO-CYTOSOL)

2987. 2',3'-Cyclic GMP 3'-nucleotidohydrolase, EC 3.1.4.16
   guanosine 2',3'-cyclic monophosphate + H2O => guanosine 3'-monophosphate + H+  (CCO-PERI-BAC)
   Genes: b4213

2988. RXN-14124[CCO-PERI-BAC]-CPD-3708/WATER//GUANOSINE/Pi.43., EC 3.1.3.6
   guanosine 3'-monophosphate + H2O => guanosine + phosphate  (CCO-PERI-BAC)
   Genes: (b4055) or (b4213)

2989. ALCOHOL-DEHYDROG-GENERIC-RXN-CPD-7877/NAD//CPD-7888/NADH/PROTON.35., EC 1.1.1.1
   1-triacontanol + NAD+ <=> triacontanal + NADH + H+  (CCO-CYTOSOL)
   Genes: (b1241) or (b1478) or (cg3107) or (YGL256W) or (YMR083W) or (YMR303C) or (YOL086C) or (Rv0162c)

2990. ALCOHOL-DEHYDROG-GENERIC-RXN-CPD-7876/NAD//CPD-7887/NADH/PROTON.35., EC 1.1.1.1
   1-tetratriacontanol + NAD+ <=> tetratriacontanal + NADH + H+  (CCO-CYTOSOL)
   Genes: (b1241) or (b1478) or (cg3107) or (YGL256W) or (YMR083W) or (YMR303C) or (YOL086C) or (Rv0162c)

2991. ALCOHOL-DEHYDROG-GENERIC-RXN-CPD-7874/NAD//CPD-7885/NADH/PROTON.35., EC 1.1.1.1
   1-tetracosanol + NAD+ <=> tetracosanal + NADH + H+  (CCO-CYTOSOL)
   Genes: (b1241) or (b1478) or (cg3107) or (YGL256W) or (YMR083W) or (YMR303C) or (YOL086C) or (Rv0162c)

2992. ALCOHOL-DEHYDROG-GENERIC-RXN-CPD-7872/NAD//CPD-7884/NADH/PROTON.35., EC 1.1.1.1
   1-octacosanol + NAD+ <=> octacosanal + NADH + H+  (CCO-CYTOSOL)
   Genes: (b1241) or (b1478) or (cg3107) or (YGL256W) or (YMR083W) or (YMR303C) or (YOL086C) or (Rv0162c)

2993. ALCOHOL-DEHYDROG-GENERIC-RXN-CPD-7871/NAD//CPD-7883/NADH/PROTON.35., EC 1.1.1.1
   1-hexacosanol + NAD+ <=> hexacosanal + NADH + H+  (CCO-CYTOSOL)
   Genes: (b1241) or (b1478) or (cg3107) or (YGL256W) or (YMR083W) or (YMR303C) or (YOL086C) or (Rv0162c)

2994. ALCOHOL-DEHYDROG-GENERIC-RXN-CPD-7868/NAD//CPD-7881/NADH/PROTON.35., EC 1.1.1.1
   1-dotriacontanol + NAD+ <=> dotriacontanal + NADH + H+  (CCO-CYTOSOL)
   Genes: (b1241) or (b1478) or (cg3107) or (YGL256W) or (YMR083W) or (YMR303C) or (YOL086C) or (Rv0162c)

2995. ALCOHOL-DEHYDROG-GENERIC-RXN-CPD-7845/NAD//CPD-7879/NADH/PROTON.35., EC 1.1.1.1
   1-docosanol + NAD+ <=> docosanal + NADH + H+  (CCO-CYTOSOL)
   Genes: (b1241) or (b1478) or (cg3107) or (YGL256W) or (YMR083W) or (YMR303C) or (YOL086C) or (Rv0162c)

2996. LONG-CHAIN-FATTY-ACYL-COA-REDUCTASE-RXN-CPD-7879/CO-A/NADP//CPD-10279/NADPH/PROTON.43., EC 1.2.1.50
   docosanal + coenzyme A + NADP+ <=> docosanoyl-CoA + NADPH + H+  (CCO-CYTOSOL)
   Genes: G-44236

2997. ALCOHOL-DEHYDROG-GENERIC-RXN-CPD-13229/NAD//CPD-13228/NADH/PROTON.37., EC 1.1.1.1
   (E)-2-pentenol + NAD+ <=> (E)-2-pentenal + NADH + H+  (CCO-CYTOSOL)
   Genes: (b1241) or (b1478) or (cg3107) or (YGL256W) or (YMR083W) or (YMR303C) or (YOL086C) or (Rv0162c)

2998. ALCOHOL-DEHYDROG-GENERIC-RXN-CPD-9057/NAD//CPD-7620/NADH/PROTON.35., EC 1.1.1.1
   1-heptanol + NAD+ <=> 1-heptanal + NADH + H+  (CCO-CYTOSOL)
   Genes: (b1241) or (b1478) or (cg3107) or (YGL256W) or (YMR083W) or (YMR303C) or (YOL086C) or (Rv0162c)

2999. RXN-8094, EC 1.2.3.1
   1-heptanal + oxygen + H2O => H+ + heptanoate + hydrogen peroxide  (CCO-CYTOSOL)
   Genes: (AT3G43600) or (AT5G20960) or (HS06489) or (G-11422) or (G-11423) or (G-11424) or (G-11425) or (G-11426)

3000. ALCOHOL-DEHYDROG-GENERIC-RXN-CPD-17287/NAD//CPD-8490/NADH/PROTON.36., EC 1.1.1.1
   1-decanol + NAD+ <=> decanal + NADH + H+  (CCO-CYTOSOL)
   Genes: (b1241) or (b1478) or (cg3107) or (YGL256W) or (YMR083W) or (YMR303C) or (YOL086C) or (Rv0162c)

3001. aldehyde dehydrogenase (decanal, NAD), EC 1.2.1.3
   decanal + NAD+ + H2O <=> decanoate + NADH + 2 H+  (CCO-CYTOSOL)
   Genes: () or (G-112) or (G-38) or (G-10421) or (G-10422) or (YMR170C) or (YMR169C) or (HS01061) or (HS06992) or (cg3096)

3002. RXN-11325, EC 1.14.13.-
   decanoate + NADPH + oxygen + H+ => 10-hydroxydecanoate + NADP+ + H2O  (CCO-CYTOSOL)
   Genes: G-11890

3003. 10-Hydroxydecanoate:NAD+ 10-oxidoreductase, EC 1.1.1.66
   10-hydroxydecanoate + NAD+ <=> 10-oxodecanoate + NADH + H+  (CCO-CYTOSOL)

3004. ALCOHOL-DEHYDROG-GENERIC-RXN-CPD-7875/NAD//CPD-7886/NADH/PROTON.35., EC 1.1.1.1
   1-tetradecanol + NAD+ <=> tetradecanal + NADH + H+  (CCO-CYTOSOL)
   Genes: (b1241) or (b1478) or (cg3107) or (YGL256W) or (YMR083W) or (YMR303C) or (YOL086C) or (Rv0162c)

3005. LONG-CHAIN-FATTY-ACYL-COA-REDUCTASE-RXN-CPD-7886/CO-A/NADP//TETRADECANOYL-COA/NADPH/PROTON.51., EC 1.2.1.50
   tetradecanal + coenzyme A + NADP+ <=> myristoyl-CoA + NADPH + H+  (CCO-CYTOSOL)
   Genes: G-44236

3006. 2.3.1.97-RXN
   glycyl-peptide + myristoyl-CoA <=> N-tetradecanoylglycyl-peptide + coenzyme A  (CCO-CYTOSOL)

3007. RXN-17021, EC 2.3.1.51
   myristoyl-CoA + 1-myristoylglycerol 3-phosphate => dimyristoyl phosphatidate + coenzyme A  (CCO-CYTOSOL)
   Genes: (LAT1) or (G-9398) or () or (HS00452) or (HS09762) or (HS09990) or (HS08470) or (HS08034) or (YDL052C) or (b3018)

3008. fatty-acid-CoA thioesterase (tetradecanoate), EC 3.1.2.2
   myristoyl-CoA + H2O => H+ + myristate + coenzyme A  (CCO-CYTOSOL)
   Genes: (HS04318) or (HS16863) or (G-10780) or (G-44237) or (G-9360) or (b0452) or (b1253) or (AT1G01710)

3009. RXN-16727, EC 3.5.1.-
   myristoylated pyoverdine intermediate + H2O <=> pyoverdine biosynthetic intermediate + myristate + H+  (CCO-CYTOSOL)
   Genes: G-11155

3010. LONG-CHAIN-ALCOHOL-DEHYDROGENASE-RXN-CPD-7875/NAD/WATER//CPD-7836/NADH/PROTON.41., EC 1.1.1.192
   1-tetradecanol + 2 NAD+ + H2O <=> myristate + 2 NADH + 3 H+  (CCO-CYTOSOL)

3011. LONG-CHAIN-ALDEHYDE-DEHYDROGENASE-RXN-CPD-7886/NAD/WATER//CPD-7836/NADH/PROTON.41., EC 1.2.1.48
   tetradecanal + NAD+ + H2O <=> myristate + NADH + 2 H+  (CCO-CYTOSOL)
   Genes: () or (G-112) or (G-38) or (G-10421) or (G-10422) or (YMR170C) or (YMR169C) or (HS01061) or (HS06992) or (cg3096)

3012. (-)-secoisolariciresinol:NAD+ oxidoreductase, EC 1.1.1.331
   (-)-secoisolariciresinol + 2 NAD+ <=> (-)-matairesinol + 2 NADH + 2 H+  (CCO-CYTOSOL)
   Genes: (G-9899) or (G-9900)

3013. Djenkolate transporter via ABC system
   djenkolate [CCO-PERI-BAC] + ATP [CCO-CYTOSOL] + H2O [CCO-CYTOSOL] => djenkolate [CCO-CYTOSOL] + ADP [CCO-CYTOSOL] + phosphate [CCO-CYTOSOL] + H+ [CCO-CYTOSOL]
   Genes: b1917 and b1918 and b1920

3014. omega-N-(ADP-D-ribosyl)-L-arginine ADP-ribosylhydrolase, EC 3.2.2.19
   Nomega-(ADP-D-ribosyl)-L-arginine + H2O => ADP-D-ribose + L-arginine  (CCO-CYTOSOL)

3015. RXN-16656, EC 1.2.1.3
   (2E)-hexadecenal + NAD+ + H2O <=> (2E)-hexadecenoate + NADH + 2 H+  (CCO-CYTOSOL)
   Genes: HS01061

3016. (-)-alpha-terpineol synthase, EC 4.2.3.111
   geranyl diphosphate + H2O => (-)-(4S)-alpha-terpineol + diphosphate  (CCO-CYTOSOL)

3017. cholate diffusion
   cholate [CCO-PERI-BAC] => cholate [CCO-CYTOSOL]

3018. RXN-17412, EC 1.1.1.392
   cholate + NADP+ <=> 3-dehydrocholate + NADPH + H+  (CCO-CYTOSOL)
   Genes: G-44400

3019. RXN-17414, EC 1.1.1.393
   isocholate + NADP+ <=> 3-dehydrocholate + NADPH + H+  (CCO-CYTOSOL)
   Genes: G-44402

3020. deoxycholate:FAD oxidoreductase (7alpha-dehydroxylating), EC 1.17.98.1
   cholate + FADH2 => H+ + deoxycholate + FAD + H2O  (CCO-CYTOSOL)

3021. alpha-glycerol phosphatase, EC 3.1.3.21
   glycerol 1-phosphate + H2O => glycerol + phosphate  (CCO-CYTOSOL)
   Genes: (b2293) or (YER062C) or (YIL053W)

3022. rxn00051
   2 D-urobilinogen + oxygen => 2 D-urobilin + 2 H2O  (CCO-CYTOSOL)

3023. RXN-15703, EC 3.1.3.96
   pseudouridine 5'-phosphate + H2O <=> pseudouridine + phosphate  (CCO-CYTOSOL)

3024. ent-manool synthase, EC 4.2.3.-
   (-)-ent-copalyl diphosphate + H2O => ent-manool + diphosphate  (CCO-CYTOSOL)

3025. (RS)-norcoclaurine 6-O-methyltransferase, EC 2.1.1.128
   S-adenosyl-L-methionine + (R)-norcoclaurine => H+ + S-adenosyl-L-homocysteine + (R)-coclaurine  (CCO-CYTOSOL)

3026. CO2 transport via diffusion
   CO2 [CCO-PERI-BAC] <=> CO2 [CCO-CYTOSOL]

3027. RXN-15721
   huvastatin lactone + H2O => huvastatin acid + H+  (CCO-CYTOSOL)

3028. RXN-15284, EC 6.1.2.2
   carbamoyl phosphate + tobramycin + ATP + H2O => nebramycin 5' + AMP + diphosphate + phosphate + H+  (CCO-CYTOSOL)
   Genes: G-15022

3029. tobramycin 6''-carbamoyltransferase
   tobramycin + O-carbamoyladenylate <=> nebramycin 5' + AMP + H+  (CCO-CYTOSOL)
   Genes: G-15022

3030. RXN-14848
   D-idopyranose <=> aldehydo-D-idose  (CCO-CYTOSOL)

3031. RXN-14848-CPD-15757//CPD-15756.21.
   beta-D-idopyranose <=> aldehydo-D-idose  (CCO-CYTOSOL)

3032. RXN-14848-CPD-15758//CPD-15756.21.
   alpha-D-idopyranose <=> aldehydo-D-idose  (CCO-CYTOSOL)

3033. 2.1.1.38-RXN
   O-demethylpuromycin + S-adenosyl-L-methionine => H+ + S-adenosyl-L-homocysteine + puromycin  (CCO-CYTOSOL)

3034. Proton sodium antiport
   Na+ [CCO-CYTOSOL] + H+ [CCO-PERI-BAC] => H+ [CCO-CYTOSOL] + Na+ [CCO-PERI-BAC]
   Genes: (b4337) or (b0842) or (b1216)

3035. L-phenylalanine transport via diffusion (extracellular to periplasm)
   L-phenylalanine [CCO-OUT] => L-phenylalanine [CCO-IN]

3036. PHEt6
   2 L-phenylalanine [CCO-OUT] + 2 H+ [CCO-OUT] <=> 2 L-phenylalanine [CCO-IN] + 2 H+ [CCO-IN]

3037. 1.1.1.260-RXN
   NAD+ + sulcatol <=> sulcatone + H+ + NADH  (CCO-CYTOSOL)

3038. R09981
   (Z)-3-ureidoacrylate peracid + NADH => 3-ureidoacrylate + NAD+ + H2O  (CCO-CYTOSOL)

3039. RXN0-6451
   3-ureidoacrylate + H2O => H+ + carbamate + aminoacrylate  (CCO-CYTOSOL)
   Genes: b1011

3040. RXN-5482
   UDP-alpha-D-glucose + NADPH + H+ => UDP-beta-L-rhamnose + NADP+ + H2O  (CCO-CYTOSOL)
   Genes: AT1G53500

3041. UDP-L-rhamnose:NADP+ 4-oxidoreductase
   UDP-4-keto-rhamnose + NADPH + H+ <=> UDP-beta-L-rhamnose + NADP+  (CCO-CYTOSOL)

3042. 2.4.1.159-RXN
   a flavonol-3-O-beta-D-glucoside + UDP-beta-L-rhamnose <=> a flavonol 3-O-[alpha-L-rhamnosyl-(1->6)-beta-D-glucoside] + UDP + H+  (CCO-CYTOSOL)

3043. rxn04633
   cyanidin-3-O-beta-D-glucoside + UDP-beta-L-rhamnose <=> UDP + cyanidin 3-O-rhamnosylglucoside  (CCO-CYTOSOL)

3044. rxn04633, EC 2.4.1.-
   cyanidin-3-O-beta-D-glucoside + UDP-beta-L-rhamnose <=> cyanidin-3-O-rutinoside + UDP  (CCO-CYTOSOL)

3045. 2.4.1.116-RXN
   UDP-alpha-D-glucose + cyanidin-3-O-rutinoside => UDP + cyanidin-3-O-rutinoside-5-O-beta-D-glucoside + H+  (CCO-CYTOSOL)

3046. 3'-Phospho-5'-adenylyl sulfate 3'(2')-phosphohydrolase
   3'-phosphoadenylyl-sulfate + H2O <=> adenosine 5'-phosphosulfate + phosphate  (CCO-CYTOSOL)

3047. Adenylylsulfate sulfohydrolase, EC 3.6.2.1
   adenosine 5'-phosphosulfate + H2O => 2 H+ + sulfate + AMP  (CCO-CYTOSOL)
   Genes: AT4G16566

3048. RXN-15755, EC 4.2.1.-
   all-trans-geranylfarnesol + H2O => scalarane-17alpha-19-diol  (CCO-CYTOSOL)
   Genes: G-15243

3049. (R)-2-methylpyrrolidine:NADP+ 2-oxidoreductase, EC 1.5.1.48
   (R)-2-methylpyrrolidine + NADP+ <=> 2-methyl-1-pyrroline + NADPH + H+  (CCO-CYTOSOL)

3050. Triacetolactone lactonohydrolase, EC 3.1.1.38
   triacetate lactone + H2O => triacetate  (CCO-CYTOSOL)

3051. 23-DIHYDROXYINDOLE-23-DIOXYGENASE-RXN, EC 1.13.11.23
   2,3-dihydroxyindole + oxygen => H+ + anthranilate + CO2  (CCO-CYTOSOL)

3052. 1.14.16.3-RXN
   tetrahydrobiopterin + anthranilate + oxygen => 7,8-dihydrobiopterin + 3-hydroxyanthranilate + H2O  (CCO-CYTOSOL)

3053. 3-HYDROXYANTHRANILATE-OXIDASE-RXN, EC 1.10.3.5
   oxygen + 3-hydroxyanthranilate => hydrogen peroxide + 6-imino-5-oxocyclohexa-1,3-dienecarboxylate  (CCO-CYTOSOL)

3054. 2.1.1.97-RXN
   3-hydroxyanthranilate + S-adenosyl-L-methionine => H+ + S-adenosyl-L-homocysteine + 3-hydroxy-4-methylanthranilate  (CCO-CYTOSOL)

3055. RXN-17077, EC 1.10.3.4
   4 3-hydroxy-4-methylanthranilate + 3 oxygen <=> 2 actinocin + 6 H2O  (CCO-CYTOSOL)
   Genes: G-44215

3056. S-adenosyl-L-methionine:anthranilate O-methyltransferase, EC 2.1.1.277
   anthranilate + S-adenosyl-L-methionine => O-methyl anthranilate + S-adenosyl-L-homocysteine  (CCO-CYTOSOL)

3057. 1.14.13.35-RXN
   2 H+ + anthranilate + oxygen + NADPH => ammonium + NADP+ + 2,3-dihydroxybenzoate  (CCO-CYTOSOL)

3058. 1.13.11.28-RXN
   oxygen + 2,3-dihydroxybenzoate => 2 H+ + 2-carboxy-cis,cis-muconate  (CCO-CYTOSOL)

3059. TRANS-RXN-112-CPD-15405/PROTON//CPD-15405/PROTON.35.
   aldehydo-L-rhamnose [CCO-PERI-BAC] + H+ [CCO-PERI-BAC] => aldehydo-L-rhamnose [CCO-CYTOSOL] + H+ [CCO-CYTOSOL]
   Genes: b3907

3060. TRANS-RXN-112-CPD-16565/PROTON//CPD-16565/PROTON.35.
   beta-L-rhamnofuranose [CCO-PERI-BAC] + H+ [CCO-PERI-BAC] => beta-L-rhamnofuranose [CCO-CYTOSOL] + H+ [CCO-CYTOSOL]
   Genes: b3907

3061. TRANS-RXN-112-CPD-16564/PROTON//CPD-16564/PROTON.35.
   alpha-L-rhamnofuranose [CCO-PERI-BAC] + H+ [CCO-PERI-BAC] => alpha-L-rhamnofuranose [CCO-CYTOSOL] + H+ [CCO-CYTOSOL]
   Genes: b3907

3062. TRANS-RXN-112-RHAMNOSE/PROTON//RHAMNOSE/PROTON.33.
   alpha-L-rhamnopyranose [CCO-PERI-BAC] + H+ [CCO-PERI-BAC] => alpha-L-rhamnopyranose [CCO-CYTOSOL] + H+ [CCO-CYTOSOL]
   Genes: b3907

3063. TRANS-RXN-112-CPD0-1112/PROTON//CPD0-1112/PROTON.35.
   beta-L-rhamnopyranose [CCO-PERI-BAC] + H+ [CCO-PERI-BAC] => beta-L-rhamnopyranose [CCO-CYTOSOL] + H+ [CCO-CYTOSOL]
   Genes: b3907

3064. Os03g0599800 protein, EC 5.4.99.30
   UDP-beta-L-arabinofuranose <=> UDP-beta-L-arabinopyranose  (CCO-CYTOSOL)
   Genes: (AT3G02230) or (G-12117)

3065. UTP:aldose-1-phosphate nucleotidyltransferase, EC 2.7.7.37
   H+ + beta-L-arabinose 1-phosphate + UDP <=> UDP-beta-L-arabinopyranose + phosphate  (CCO-CYTOSOL)
   Genes: AT5G52560

3066. UDP-D-galacturonate carboxy-lyase, EC 4.1.1.67
   H+ + UDP-alpha-D-galacturonate <=> UDP-beta-L-arabinopyranose + CO2  (CCO-CYTOSOL)

3067. RXN-8397
   trichloromethanethiol => H+ + thiophosgene + chloride  (CCO-CYTOSOL)